Organism: Caenorhabditis elegans

Reactions catalysed
1,2-Diacyl-sn-glycerol + Long-chain fatty acyl-CoA  => Coenzyme A + Triglyceride
DG(16:0/16:0/0:0) + CoA3 => TG(16:0/16:0/16:0) + Coenzyme A
DG(14:0/14:0/0:0) + Tetradecanoyl-CoA  => TG(14:0/14:0/14:0) + Coenzyme A
DG(14:0/14:0/0:0) + Isopentadecanoyl-CoA => TG(14:0/14:0/i-15:0) + Coenzyme A
DG(14:0/14:0/0:0) + Palmityl-CoA => TG(14:0/14:0/16:0) + Coenzyme A
DG(14:0/14:0/0:0) + Palmitoleyl-CoA => TG(14:0/14:0/16:1(9Z)) + Coenzyme A
DG(14:0/14:0/0:0) + Isoheptadecanoyl-CoA => TG(14:0/14:0/i-17:0) + Coenzyme A
DG(14:0/14:0/0:0) + Stearoyl-CoA => TG(14:0/14:0/18:0) + Coenzyme A
DG(14:0/14:0/0:0) + Oleoyl-CoA => TG(14:0/14:0/18:1(9Z)) + Coenzyme A
DG(14:0/14:0/0:0) + cis-Vaccenoyl-CoA => TG(14:0/14:0/18:1(11Z)) + Coenzyme A
DG(14:0/14:0/0:0) + Linoleoyl-CoA => TG(14:0/14:0/18:2(9Z,12Z)) + Coenzyme A
DG(14:0/14:0/0:0) + γ-Linolenoyl-CoA => TG(14:0/14:0/18:3(6Z,9Z,12Z)) + Coenzyme A
DG(14:0/14:0/0:0) + α-Linolenoyl-CoA => TG(14:0/14:0/18:3(9Z,12Z,15Z)) + Coenzyme A
DG(14:0/14:0/0:0) + Eicosanoyl-CoA => TG(14:0/14:0/20:0) + Coenzyme A
DG(14:0/14:0/0:0) + Meadoyl-CoA => TG(14:0/14:0/20:3(5Z,8Z,11Z)) + Coenzyme A
DG(14:0/14:0/0:0) + Dihomo-γ-Linolenoyl-CoA => TG(14:0/14:0/20:3(8Z,11Z,14Z)) + Coenzyme A
DG(14:0/14:0/0:0) + Arachidonyl-CoA => TG(14:0/14:0/20:4(5Z,8Z,11Z,14Z)) + Coenzyme A
DG(14:0/14:0/0:0) + Eicosatetraenoyl-CoA => TG(14:0/14:0/20:4(8Z,11Z,14Z,17Z)) + Coenzyme A
DG(14:0/14:0/0:0) + Eicosapentaenoyl-CoA => TG(14:0/14:0/20:5(5Z,8Z,11Z,14Z,17Z)) + Coenzyme A
DG(14:0/i-15:0/0:0) + Isopentadecanoyl-CoA => TG(14:0/i-15:0/i-15:0) + Coenzyme A
DG(14:0/i-15:0/0:0) + Palmityl-CoA => TG(14:0/i-15:0/16:0) + Coenzyme A
DG(14:0/i-15:0/0:0) + Palmitoleyl-CoA => TG(14:0/i-15:0/16:1(9Z)) + Coenzyme A
DG(14:0/i-15:0/0:0) + Isoheptadecanoyl-CoA => TG(14:0/i-15:0/i-17:0) + Coenzyme A
DG(14:0/i-15:0/0:0) + Stearoyl-CoA => TG(14:0/i-15:0/18:0) + Coenzyme A
DG(14:0/i-15:0/0:0) + Oleoyl-CoA => TG(14:0/i-15:0/18:1(9Z)) + Coenzyme A
DG(14:0/i-15:0/0:0) + cis-Vaccenoyl-CoA => TG(14:0/i-15:0/18:1(11Z)) + Coenzyme A
DG(14:0/i-15:0/0:0) + Linoleoyl-CoA => TG(14:0/i-15:0/18:2(9Z,12Z)) + Coenzyme A
DG(14:0/i-15:0/0:0) + γ-Linolenoyl-CoA => TG(14:0/i-15:0/18:3(6Z,9Z,12Z)) + Coenzyme A
DG(14:0/i-15:0/0:0) + α-Linolenoyl-CoA => TG(14:0/i-15:0/18:3(9Z,12Z,15Z)) + Coenzyme A
DG(14:0/i-15:0/0:0) + Eicosanoyl-CoA => TG(14:0/i-15:0/20:0) + Coenzyme A
DG(14:0/i-15:0/0:0) + Meadoyl-CoA => TG(14:0/i-15:0/20:3(5Z,8Z,11Z)) + Coenzyme A
DG(14:0/i-15:0/0:0) + Dihomo-γ-Linolenoyl-CoA => TG(14:0/i-15:0/20:3(8Z,11Z,14Z)) + Coenzyme A
DG(14:0/i-15:0/0:0) + Arachidonyl-CoA => TG(14:0/i-15:0/20:4(5Z,8Z,11Z,14Z)) + Coenzyme A
DG(14:0/i-15:0/0:0) + Eicosatetraenoyl-CoA => TG(14:0/i-15:0/20:4(8Z,11Z,14Z,17Z)) + Coenzyme A
DG(14:0/i-15:0/0:0) + Eicosapentaenoyl-CoA => TG(14:0/i-15:0/20:5(5Z,8Z,11Z,14Z,17Z)) + Coenzyme A
DG(14:0/16:0/0:0) + Palmityl-CoA => TG(14:0/16:0/16:0) + Coenzyme A
DG(14:0/16:0/0:0) + Palmitoleyl-CoA => TG(14:0/16:0/16:1(9Z)) + Coenzyme A
DG(14:0/16:0/0:0) + Isoheptadecanoyl-CoA => TG(14:0/16:0/i-17:0) + Coenzyme A
DG(14:0/16:0/0:0) + Stearoyl-CoA => TG(14:0/16:0/18:0) + Coenzyme A
DG(14:0/16:0/0:0) + Oleoyl-CoA => TG(14:0/16:0/18:1(9Z)) + Coenzyme A
DG(14:0/16:0/0:0) + cis-Vaccenoyl-CoA => TG(14:0/16:0/18:1(11Z)) + Coenzyme A
DG(14:0/16:0/0:0) + Linoleoyl-CoA => TG(14:0/16:0/18:2(9Z,12Z)) + Coenzyme A
DG(14:0/16:0/0:0) + γ-Linolenoyl-CoA => TG(14:0/16:0/18:3(6Z,9Z,12Z)) + Coenzyme A
DG(14:0/16:0/0:0) + α-Linolenoyl-CoA => TG(14:0/16:0/18:3(9Z,12Z,15Z)) + Coenzyme A
DG(14:0/16:0/0:0) + Eicosanoyl-CoA => TG(14:0/16:0/20:0) + Coenzyme A
DG(14:0/16:0/0:0) + Meadoyl-CoA => TG(14:0/16:0/20:3(5Z,8Z,11Z)) + Coenzyme A
DG(14:0/16:0/0:0) + Dihomo-γ-Linolenoyl-CoA => TG(14:0/16:0/20:3(8Z,11Z,14Z)) + Coenzyme A
DG(14:0/16:0/0:0) + Arachidonyl-CoA => TG(14:0/16:0/20:4(5Z,8Z,11Z,14Z)) + Coenzyme A
DG(14:0/16:0/0:0) + Eicosatetraenoyl-CoA => TG(14:0/16:0/20:4(8Z,11Z,14Z,17Z)) + Coenzyme A
DG(14:0/16:0/0:0) + Eicosapentaenoyl-CoA => TG(14:0/16:0/20:5(5Z,8Z,11Z,14Z,17Z)) + Coenzyme A
DG(14:0/16:1(9Z)/0:0) + Palmitoleyl-CoA => TG(14:0/16:1(9Z)/16:1(9Z)) + Coenzyme A
DG(14:0/16:1(9Z)/0:0) + Isoheptadecanoyl-CoA => TG(14:0/16:1(9Z)/i-17:0) + Coenzyme A
DG(14:0/16:1(9Z)/0:0) + Stearoyl-CoA => TG(14:0/16:1(9Z)/18:0) + Coenzyme A
DG(14:0/16:1(9Z)/0:0) + Oleoyl-CoA => TG(14:0/16:1(9Z)/18:1(9Z)) + Coenzyme A
DG(14:0/16:1(9Z)/0:0) + cis-Vaccenoyl-CoA => TG(14:0/16:1(9Z)/18:1(11Z)) + Coenzyme A
DG(14:0/16:1(9Z)/0:0) + Linoleoyl-CoA => TG(14:0/16:1(9Z)/18:2(9Z,12Z)) + Coenzyme A
DG(14:0/16:1(9Z)/0:0) + γ-Linolenoyl-CoA => TG(14:0/16:1(9Z)/18:3(6Z,9Z,12Z)) + Coenzyme A
DG(14:0/16:1(9Z)/0:0) + α-Linolenoyl-CoA => TG(14:0/16:1(9Z)/18:3(9Z,12Z,15Z)) + Coenzyme A
DG(14:0/16:1(9Z)/0:0) + Eicosanoyl-CoA => TG(14:0/16:1(9Z)/20:0) + Coenzyme A
DG(14:0/16:1(9Z)/0:0) + Meadoyl-CoA => TG(14:0/16:1(9Z)/20:3(5Z,8Z,11Z)) + Coenzyme A
DG(14:0/16:1(9Z)/0:0) + Dihomo-γ-Linolenoyl-CoA => TG(14:0/16:1(9Z)/20:3(8Z,11Z,14Z)) + Coenzyme A
DG(14:0/16:1(9Z)/0:0) + Arachidonyl-CoA => TG(14:0/16:1(9Z)/20:4(5Z,8Z,11Z,14Z)) + Coenzyme A
DG(14:0/16:1(9Z)/0:0) + Eicosatetraenoyl-CoA => TG(14:0/16:1(9Z)/20:4(8Z,11Z,14Z,17Z)) + Coenzyme A
DG(14:0/16:1(9Z)/0:0) + Eicosapentaenoyl-CoA => TG(14:0/16:1(9Z)/20:5(5Z,8Z,11Z,14Z,17Z)) + Coenzyme A
DG(14:0/i-17:0/0:0) + Isoheptadecanoyl-CoA => TG(14:0/i-17:0/i-17:0) + Coenzyme A
DG(14:0/i-17:0/0:0) + Stearoyl-CoA => TG(14:0/i-17:0/18:0) + Coenzyme A
DG(14:0/i-17:0/0:0) + Oleoyl-CoA => TG(14:0/i-17:0/18:1(9Z)) + Coenzyme A
DG(14:0/i-17:0/0:0) + cis-Vaccenoyl-CoA => TG(14:0/i-17:0/18:1(11Z)) + Coenzyme A
DG(14:0/i-17:0/0:0) + Linoleoyl-CoA => TG(14:0/i-17:0/18:2(9Z,12Z)) + Coenzyme A
DG(14:0/i-17:0/0:0) + γ-Linolenoyl-CoA => TG(14:0/i-17:0/18:3(6Z,9Z,12Z)) + Coenzyme A
DG(14:0/i-17:0/0:0) + α-Linolenoyl-CoA => TG(14:0/i-17:0/18:3(9Z,12Z,15Z)) + Coenzyme A
DG(14:0/i-17:0/0:0) + Eicosanoyl-CoA => TG(14:0/i-17:0/20:0) + Coenzyme A
DG(14:0/i-17:0/0:0) + Meadoyl-CoA => TG(14:0/i-17:0/20:3(5Z,8Z,11Z)) + Coenzyme A
DG(14:0/i-17:0/0:0) + Dihomo-γ-Linolenoyl-CoA => TG(14:0/i-17:0/20:3(8Z,11Z,14Z)) + Coenzyme A
DG(14:0/i-17:0/0:0) + Arachidonyl-CoA => TG(14:0/i-17:0/20:4(5Z,8Z,11Z,14Z)) + Coenzyme A
DG(14:0/i-17:0/0:0) + Eicosatetraenoyl-CoA => TG(14:0/i-17:0/20:4(8Z,11Z,14Z,17Z)) + Coenzyme A
DG(14:0/i-17:0/0:0) + Eicosapentaenoyl-CoA => TG(14:0/i-17:0/20:5(5Z,8Z,11Z,14Z,17Z)) + Coenzyme A
DG(14:0/18:0/0:0) + Stearoyl-CoA => TG(14:0/18:0/18:0) + Coenzyme A
DG(14:0/18:0/0:0) + Oleoyl-CoA => TG(14:0/18:0/18:1(9Z)) + Coenzyme A
DG(14:0/18:0/0:0) + cis-Vaccenoyl-CoA => TG(14:0/18:0/18:1(11Z)) + Coenzyme A
DG(14:0/18:0/0:0) + Linoleoyl-CoA => TG(14:0/18:0/18:2(9Z,12Z)) + Coenzyme A
DG(14:0/18:0/0:0) + γ-Linolenoyl-CoA => TG(14:0/18:0/18:3(6Z,9Z,12Z)) + Coenzyme A
DG(14:0/18:0/0:0) + α-Linolenoyl-CoA => TG(14:0/18:0/18:3(9Z,12Z,15Z)) + Coenzyme A
DG(14:0/18:0/0:0) + Eicosanoyl-CoA => TG(14:0/18:0/20:0) + Coenzyme A
DG(14:0/18:0/0:0) + Meadoyl-CoA => TG(14:0/18:0/20:3(5Z,8Z,11Z)) + Coenzyme A
DG(14:0/18:0/0:0) + Dihomo-γ-Linolenoyl-CoA => TG(14:0/18:0/20:3(8Z,11Z,14Z)) + Coenzyme A
DG(14:0/18:0/0:0) + Arachidonyl-CoA => TG(14:0/18:0/20:4(5Z,8Z,11Z,14Z)) + Coenzyme A
DG(14:0/18:0/0:0) + Eicosatetraenoyl-CoA => TG(14:0/18:0/20:4(8Z,11Z,14Z,17Z)) + Coenzyme A
DG(14:0/18:0/0:0) + Eicosapentaenoyl-CoA => TG(14:0/18:0/20:5(5Z,8Z,11Z,14Z,17Z)) + Coenzyme A
DG(14:0/18:1(9Z)/0:0) + Oleoyl-CoA => TG(14:0/18:1(9Z)/18:1(9Z)) + Coenzyme A
DG(14:0/18:1(9Z)/0:0) + cis-Vaccenoyl-CoA => TG(14:0/18:1(9Z)/18:1(11Z)) + Coenzyme A
DG(14:0/18:1(9Z)/0:0) + Linoleoyl-CoA => TG(14:0/18:1(9Z)/18:2(9Z,12Z)) + Coenzyme A
DG(14:0/18:1(9Z)/0:0) + γ-Linolenoyl-CoA => TG(14:0/18:1(9Z)/18:3(6Z,9Z,12Z)) + Coenzyme A
DG(14:0/18:1(9Z)/0:0) + α-Linolenoyl-CoA => TG(14:0/18:1(9Z)/18:3(9Z,12Z,15Z)) + Coenzyme A
DG(14:0/18:1(9Z)/0:0) + Eicosanoyl-CoA => TG(14:0/18:1(9Z)/20:0) + Coenzyme A
DG(14:0/18:1(9Z)/0:0) + Meadoyl-CoA => TG(14:0/18:1(9Z)/20:3(5Z,8Z,11Z)) + Coenzyme A
DG(14:0/18:1(9Z)/0:0) + Dihomo-γ-Linolenoyl-CoA => TG(14:0/18:1(9Z)/20:3(8Z,11Z,14Z)) + Coenzyme A
DG(14:0/18:1(9Z)/0:0) + Arachidonyl-CoA => TG(14:0/18:1(9Z)/20:4(5Z,8Z,11Z,14Z)) + Coenzyme A
DG(14:0/18:1(9Z)/0:0) + Eicosatetraenoyl-CoA => TG(14:0/18:1(9Z)/20:4(8Z,11Z,14Z,17Z)) + Coenzyme A
DG(14:0/18:1(9Z)/0:0) + Eicosapentaenoyl-CoA => TG(14:0/18:1(9Z)/20:5(5Z,8Z,11Z,14Z,17Z)) + Coenzyme A
DG(14:0/18:1(11Z)/0:0) + cis-Vaccenoyl-CoA => TG(14:0/18:1(11Z)/18:1(11Z)) + Coenzyme A
DG(14:0/18:1(11Z)/0:0) + Linoleoyl-CoA => TG(14:0/18:1(11Z)/18:2(9Z,12Z)) + Coenzyme A
DG(14:0/18:1(11Z)/0:0) + γ-Linolenoyl-CoA => TG(14:0/18:1(11Z)/18:3(6Z,9Z,12Z)) + Coenzyme A
DG(14:0/18:1(11Z)/0:0) + α-Linolenoyl-CoA => TG(14:0/18:1(11Z)/18:3(9Z,12Z,15Z)) + Coenzyme A
DG(14:0/18:1(11Z)/0:0) + Eicosanoyl-CoA => TG(14:0/18:1(11Z)/20:0) + Coenzyme A
DG(14:0/18:1(11Z)/0:0) + Meadoyl-CoA => TG(14:0/18:1(11Z)/20:3(5Z,8Z,11Z)) + Coenzyme A
DG(14:0/18:1(11Z)/0:0) + Dihomo-γ-Linolenoyl-CoA => TG(14:0/18:1(11Z)/20:3(8Z,11Z,14Z)) + Coenzyme A
DG(14:0/18:1(11Z)/0:0) + Arachidonyl-CoA => TG(14:0/18:1(11Z)/20:4(5Z,8Z,11Z,14Z)) + Coenzyme A
DG(14:0/18:1(11Z)/0:0) + Eicosatetraenoyl-CoA => TG(14:0/18:1(11Z)/20:4(8Z,11Z,14Z,17Z)) + Coenzyme A
DG(14:0/18:1(11Z)/0:0) + Eicosapentaenoyl-CoA => TG(14:0/18:1(11Z)/20:5(5Z,8Z,11Z,14Z,17Z)) + Coenzyme A
DG(14:0/18:2(9Z,12Z)/0:0) + Linoleoyl-CoA => TG(14:0/18:2(9Z,12Z)/18:2(9Z,12Z)) + Coenzyme A
DG(14:0/18:2(9Z,12Z)/0:0) + γ-Linolenoyl-CoA => TG(14:0/18:2(9Z,12Z)/18:3(6Z,9Z,12Z)) + Coenzyme A
DG(14:0/18:2(9Z,12Z)/0:0) + α-Linolenoyl-CoA => TG(14:0/18:2(9Z,12Z)/18:3(9Z,12Z,15Z)) + Coenzyme A
DG(14:0/18:2(9Z,12Z)/0:0) + Eicosanoyl-CoA => TG(14:0/18:2(9Z,12Z)/20:0) + Coenzyme A
DG(14:0/18:2(9Z,12Z)/0:0) + Meadoyl-CoA => TG(14:0/18:2(9Z,12Z)/20:3(5Z,8Z,11Z)) + Coenzyme A
DG(14:0/18:2(9Z,12Z)/0:0) + Dihomo-γ-Linolenoyl-CoA => TG(14:0/18:2(9Z,12Z)/20:3(8Z,11Z,14Z)) + Coenzyme A
DG(14:0/18:2(9Z,12Z)/0:0) + Arachidonyl-CoA => TG(14:0/18:2(9Z,12Z)/20:4(5Z,8Z,11Z,14Z)) + Coenzyme A
DG(14:0/18:2(9Z,12Z)/0:0) + Eicosatetraenoyl-CoA => TG(14:0/18:2(9Z,12Z)/20:4(8Z,11Z,14Z,17Z)) + Coenzyme A
DG(14:0/18:2(9Z,12Z)/0:0) + Eicosapentaenoyl-CoA => TG(14:0/18:2(9Z,12Z)/20:5(5Z,8Z,11Z,14Z,17Z)) + Coenzyme A
DG(14:0/18:3(6Z,9Z,12Z)/0:0) + γ-Linolenoyl-CoA => TG(14:0/18:3(6Z,9Z,12Z)/18:3(6Z,9Z,12Z)) + Coenzyme A
DG(14:0/18:3(6Z,9Z,12Z)/0:0) + α-Linolenoyl-CoA => TG(14:0/18:3(6Z,9Z,12Z)/18:3(9Z,12Z,15Z)) + Coenzyme A
DG(14:0/18:3(6Z,9Z,12Z)/0:0) + Eicosanoyl-CoA => TG(14:0/18:3(6Z,9Z,12Z)/20:0) + Coenzyme A
DG(14:0/18:3(6Z,9Z,12Z)/0:0) + Meadoyl-CoA => TG(14:0/18:3(6Z,9Z,12Z)/20:3(5Z,8Z,11Z)) + Coenzyme A
DG(14:0/18:3(6Z,9Z,12Z)/0:0) + Dihomo-γ-Linolenoyl-CoA => TG(14:0/18:3(6Z,9Z,12Z)/20:3(8Z,11Z,14Z)) + Coenzyme A
DG(14:0/18:3(6Z,9Z,12Z)/0:0) + Arachidonyl-CoA => TG(14:0/18:3(6Z,9Z,12Z)/20:4(5Z,8Z,11Z,14Z)) + Coenzyme A
DG(14:0/18:3(6Z,9Z,12Z)/0:0) + Eicosatetraenoyl-CoA => TG(14:0/18:3(6Z,9Z,12Z)/20:4(8Z,11Z,14Z,17Z)) + Coenzyme A
DG(14:0/18:3(6Z,9Z,12Z)/0:0) + Eicosapentaenoyl-CoA => TG(14:0/18:3(6Z,9Z,12Z)/20:5(5Z,8Z,11Z,14Z,17Z)) + Coenzyme A
DG(14:0/18:3(9Z,12Z,15Z)/0:0) + α-Linolenoyl-CoA => TG(14:0/18:3(9Z,12Z,15Z)/18:3(9Z,12Z,15Z)) + Coenzyme A
DG(14:0/18:3(9Z,12Z,15Z)/0:0) + Eicosanoyl-CoA => TG(14:0/18:3(9Z,12Z,15Z)/20:0) + Coenzyme A
DG(14:0/18:3(9Z,12Z,15Z)/0:0) + Meadoyl-CoA => TG(14:0/18:3(9Z,12Z,15Z)/20:3(5Z,8Z,11Z)) + Coenzyme A
DG(14:0/18:3(9Z,12Z,15Z)/0:0) + Dihomo-γ-Linolenoyl-CoA => TG(14:0/18:3(9Z,12Z,15Z)/20:3(8Z,11Z,14Z)) + Coenzyme A
DG(14:0/18:3(9Z,12Z,15Z)/0:0) + Arachidonyl-CoA => TG(14:0/18:3(9Z,12Z,15Z)/20:4(5Z,8Z,11Z,14Z)) + Coenzyme A
DG(14:0/18:3(9Z,12Z,15Z)/0:0) + Eicosatetraenoyl-CoA => TG(14:0/18:3(9Z,12Z,15Z)/20:4(8Z,11Z,14Z,17Z)) + Coenzyme A
DG(14:0/18:3(9Z,12Z,15Z)/0:0) + Eicosapentaenoyl-CoA => TG(14:0/18:3(9Z,12Z,15Z)/20:5(5Z,8Z,11Z,14Z,17Z)) + Coenzyme A
DG(14:0/20:0/0:0) + Eicosanoyl-CoA => TG(14:0/20:0/20:0) + Coenzyme A
DG(14:0/20:0/0:0) + Meadoyl-CoA => TG(14:0/20:0/20:3(5Z,8Z,11Z)) + Coenzyme A
DG(14:0/20:0/0:0) + Dihomo-γ-Linolenoyl-CoA => TG(14:0/20:0/20:3(8Z,11Z,14Z)) + Coenzyme A
DG(14:0/20:0/0:0) + Arachidonyl-CoA => TG(14:0/20:0/20:4(5Z,8Z,11Z,14Z)) + Coenzyme A
DG(14:0/20:0/0:0) + Eicosatetraenoyl-CoA => TG(14:0/20:0/20:4(8Z,11Z,14Z,17Z)) + Coenzyme A
DG(14:0/20:0/0:0) + Eicosapentaenoyl-CoA => TG(14:0/20:0/20:5(5Z,8Z,11Z,14Z,17Z)) + Coenzyme A
DG(14:0/20:3(5Z,8Z,11Z)/0:0) + Meadoyl-CoA => TG(14:0/20:3(5Z,8Z,11Z)/20:3(5Z,8Z,11Z)) + Coenzyme A
DG(14:0/20:3(5Z,8Z,11Z)/0:0) + Dihomo-γ-Linolenoyl-CoA => TG(14:0/20:3(5Z,8Z,11Z)/20:3(8Z,11Z,14Z)) + Coenzyme A
DG(14:0/20:3(5Z,8Z,11Z)/0:0) + Arachidonyl-CoA => TG(14:0/20:3(5Z,8Z,11Z)/20:4(5Z,8Z,11Z,14Z)) + Coenzyme A
DG(14:0/20:3(5Z,8Z,11Z)/0:0) + Eicosatetraenoyl-CoA => TG(14:0/20:3(5Z,8Z,11Z)/20:4(8Z,11Z,14Z,17Z)) + Coenzyme A
DG(14:0/20:3(5Z,8Z,11Z)/0:0) + Eicosapentaenoyl-CoA => TG(14:0/20:3(5Z,8Z,11Z)/20:5(5Z,8Z,11Z,14Z,17Z)) + Coenzyme A
DG(14:0/20:3(8Z,11Z,14Z)/0:0) + Dihomo-γ-Linolenoyl-CoA => TG(14:0/20:3(8Z,11Z,14Z)/20:3(8Z,11Z,14Z)) + Coenzyme A
DG(14:0/20:3(8Z,11Z,14Z)/0:0) + Arachidonyl-CoA => TG(14:0/20:3(8Z,11Z,14Z)/20:4(5Z,8Z,11Z,14Z)) + Coenzyme A
DG(14:0/20:3(8Z,11Z,14Z)/0:0) + Eicosatetraenoyl-CoA => TG(14:0/20:3(8Z,11Z,14Z)/20:4(8Z,11Z,14Z,17Z)) + Coenzyme A
DG(14:0/20:3(8Z,11Z,14Z)/0:0) + Eicosapentaenoyl-CoA => TG(14:0/20:3(8Z,11Z,14Z)/20:5(5Z,8Z,11Z,14Z,17Z)) + Coenzyme A
DG(14:0/20:4(5Z,8Z,11Z,14Z)/0:0) + Arachidonyl-CoA => TG(14:0/20:4(5Z,8Z,11Z,14Z)/20:4(5Z,8Z,11Z,14Z)) + Coenzyme A
DG(14:0/20:4(5Z,8Z,11Z,14Z)/0:0) + Eicosatetraenoyl-CoA => TG(14:0/20:4(5Z,8Z,11Z,14Z)/20:4(8Z,11Z,14Z,17Z)) + Coenzyme A
DG(14:0/20:4(5Z,8Z,11Z,14Z)/0:0) + Eicosapentaenoyl-CoA => TG(14:0/20:4(5Z,8Z,11Z,14Z)/20:5(5Z,8Z,11Z,14Z,17Z)) + Coenzyme A
DG(14:0/20:4(8Z,11Z,14Z,17Z)/0:0) + Eicosatetraenoyl-CoA => TG(14:0/20:4(8Z,11Z,14Z,17Z)/20:4(8Z,11Z,14Z,17Z)) + Coenzyme A
DG(14:0/20:4(8Z,11Z,14Z,17Z)/0:0) + Eicosapentaenoyl-CoA => TG(14:0/20:4(8Z,11Z,14Z,17Z)/20:5(5Z,8Z,11Z,14Z,17Z)) + Coenzyme A
DG(14:0/20:5(5Z,8Z,11Z,14Z,17Z)/0:0) + Eicosapentaenoyl-CoA => TG(14:0/20:5(5Z,8Z,11Z,14Z,17Z)/20:5(5Z,8Z,11Z,14Z,17Z)) + Coenzyme A
DG(i-15:0/i-15:0/0:0) + Isopentadecanoyl-CoA => TG(i-15:0/i-15:0/i-15:0) + Coenzyme A
DG(i-15:0/i-15:0/0:0) + Palmityl-CoA => TG(i-15:0/i-15:0/16:0) + Coenzyme A
DG(i-15:0/i-15:0/0:0) + Palmitoleyl-CoA => TG(i-15:0/i-15:0/16:1(9Z)) + Coenzyme A
DG(i-15:0/i-15:0/0:0) + Isoheptadecanoyl-CoA => TG(i-15:0/i-15:0/i-17:0) + Coenzyme A
DG(i-15:0/i-15:0/0:0) + Stearoyl-CoA => TG(i-15:0/i-15:0/18:0) + Coenzyme A
DG(i-15:0/i-15:0/0:0) + Oleoyl-CoA => TG(i-15:0/i-15:0/18:1(9Z)) + Coenzyme A
DG(i-15:0/i-15:0/0:0) + cis-Vaccenoyl-CoA => TG(i-15:0/i-15:0/18:1(11Z)) + Coenzyme A
DG(i-15:0/i-15:0/0:0) + Linoleoyl-CoA => TG(i-15:0/i-15:0/18:2(9Z,12Z)) + Coenzyme A
DG(i-15:0/i-15:0/0:0) + γ-Linolenoyl-CoA => TG(i-15:0/i-15:0/18:3(6Z,9Z,12Z)) + Coenzyme A
DG(i-15:0/i-15:0/0:0) + α-Linolenoyl-CoA => TG(i-15:0/i-15:0/18:3(9Z,12Z,15Z)) + Coenzyme A
DG(i-15:0/i-15:0/0:0) + Eicosanoyl-CoA => TG(i-15:0/i-15:0/20:0) + Coenzyme A
DG(i-15:0/i-15:0/0:0) + Meadoyl-CoA => TG(i-15:0/i-15:0/20:3(5Z,8Z,11Z)) + Coenzyme A
DG(i-15:0/i-15:0/0:0) + Dihomo-γ-Linolenoyl-CoA => TG(i-15:0/i-15:0/20:3(8Z,11Z,14Z)) + Coenzyme A
DG(i-15:0/i-15:0/0:0) + Arachidonyl-CoA => TG(i-15:0/i-15:0/20:4(5Z,8Z,11Z,14Z)) + Coenzyme A
DG(i-15:0/i-15:0/0:0) + Eicosatetraenoyl-CoA => TG(i-15:0/i-15:0/20:4(8Z,11Z,14Z,17Z)) + Coenzyme A
DG(i-15:0/i-15:0/0:0) + Eicosapentaenoyl-CoA => TG(i-15:0/i-15:0/20:5(5Z,8Z,11Z,14Z,17Z)) + Coenzyme A
DG(i-15:0/16:0/0:0) + Palmityl-CoA => TG(i-15:0/16:0/16:0) + Coenzyme A
DG(i-15:0/16:0/0:0) + Palmitoleyl-CoA => TG(i-15:0/16:0/16:1(9Z)) + Coenzyme A
DG(i-15:0/16:0/0:0) + Isoheptadecanoyl-CoA => TG(i-15:0/16:0/i-17:0) + Coenzyme A
DG(i-15:0/16:0/0:0) + Stearoyl-CoA => TG(i-15:0/16:0/18:0) + Coenzyme A
DG(i-15:0/16:0/0:0) + Oleoyl-CoA => TG(i-15:0/16:0/18:1(9Z)) + Coenzyme A
DG(i-15:0/16:0/0:0) + cis-Vaccenoyl-CoA => TG(i-15:0/16:0/18:1(11Z)) + Coenzyme A
DG(i-15:0/16:0/0:0) + Linoleoyl-CoA => TG(i-15:0/16:0/18:2(9Z,12Z)) + Coenzyme A
DG(i-15:0/16:0/0:0) + γ-Linolenoyl-CoA => TG(i-15:0/16:0/18:3(6Z,9Z,12Z)) + Coenzyme A
DG(i-15:0/16:0/0:0) + α-Linolenoyl-CoA => TG(i-15:0/16:0/18:3(9Z,12Z,15Z)) + Coenzyme A
DG(i-15:0/16:0/0:0) + Eicosanoyl-CoA => TG(i-15:0/16:0/20:0) + Coenzyme A
DG(i-15:0/16:0/0:0) + Meadoyl-CoA => TG(i-15:0/16:0/20:3(5Z,8Z,11Z)) + Coenzyme A
DG(i-15:0/16:0/0:0) + Dihomo-γ-Linolenoyl-CoA => TG(i-15:0/16:0/20:3(8Z,11Z,14Z)) + Coenzyme A
DG(i-15:0/16:0/0:0) + Arachidonyl-CoA => TG(i-15:0/16:0/20:4(5Z,8Z,11Z,14Z)) + Coenzyme A
DG(i-15:0/16:0/0:0) + Eicosatetraenoyl-CoA => TG(i-15:0/16:0/20:4(8Z,11Z,14Z,17Z)) + Coenzyme A
DG(i-15:0/16:0/0:0) + Eicosapentaenoyl-CoA => TG(i-15:0/16:0/20:5(5Z,8Z,11Z,14Z,17Z)) + Coenzyme A
DG(i-15:0/16:1(9Z)/0:0) + Palmitoleyl-CoA => TG(i-15:0/16:1(9Z)/16:1(9Z)) + Coenzyme A
DG(i-15:0/16:1(9Z)/0:0) + Isoheptadecanoyl-CoA => TG(i-15:0/16:1(9Z)/i-17:0) + Coenzyme A
DG(i-15:0/16:1(9Z)/0:0) + Stearoyl-CoA => TG(i-15:0/16:1(9Z)/18:0) + Coenzyme A
DG(i-15:0/16:1(9Z)/0:0) + Oleoyl-CoA => TG(i-15:0/16:1(9Z)/18:1(9Z)) + Coenzyme A
DG(i-15:0/16:1(9Z)/0:0) + cis-Vaccenoyl-CoA => TG(i-15:0/16:1(9Z)/18:1(11Z)) + Coenzyme A
DG(i-15:0/16:1(9Z)/0:0) + Linoleoyl-CoA => TG(i-15:0/16:1(9Z)/18:2(9Z,12Z)) + Coenzyme A
DG(i-15:0/16:1(9Z)/0:0) + γ-Linolenoyl-CoA => TG(i-15:0/16:1(9Z)/18:3(6Z,9Z,12Z)) + Coenzyme A
DG(i-15:0/16:1(9Z)/0:0) + α-Linolenoyl-CoA => TG(i-15:0/16:1(9Z)/18:3(9Z,12Z,15Z)) + Coenzyme A
DG(i-15:0/16:1(9Z)/0:0) + Eicosanoyl-CoA => TG(i-15:0/16:1(9Z)/20:0) + Coenzyme A
DG(i-15:0/16:1(9Z)/0:0) + Meadoyl-CoA => TG(i-15:0/16:1(9Z)/20:3(5Z,8Z,11Z)) + Coenzyme A
DG(i-15:0/16:1(9Z)/0:0) + Dihomo-γ-Linolenoyl-CoA => TG(i-15:0/16:1(9Z)/20:3(8Z,11Z,14Z)) + Coenzyme A
DG(i-15:0/16:1(9Z)/0:0) + Arachidonyl-CoA => TG(i-15:0/16:1(9Z)/20:4(5Z,8Z,11Z,14Z)) + Coenzyme A
DG(i-15:0/16:1(9Z)/0:0) + Eicosatetraenoyl-CoA => TG(i-15:0/16:1(9Z)/20:4(8Z,11Z,14Z,17Z)) + Coenzyme A
DG(i-15:0/16:1(9Z)/0:0) + Eicosapentaenoyl-CoA => TG(i-15:0/16:1(9Z)/20:5(5Z,8Z,11Z,14Z,17Z)) + Coenzyme A
DG(i-15:0/i-17:0/0:0) + Isoheptadecanoyl-CoA => TG(i-15:0/i-17:0/i-17:0) + Coenzyme A
DG(i-15:0/i-17:0/0:0) + Stearoyl-CoA => TG(i-15:0/i-17:0/18:0) + Coenzyme A
DG(i-15:0/i-17:0/0:0) + Oleoyl-CoA => TG(i-15:0/i-17:0/18:1(9Z)) + Coenzyme A
DG(i-15:0/i-17:0/0:0) + cis-Vaccenoyl-CoA => TG(i-15:0/i-17:0/18:1(11Z)) + Coenzyme A
DG(i-15:0/i-17:0/0:0) + Linoleoyl-CoA => TG(i-15:0/i-17:0/18:2(9Z,12Z)) + Coenzyme A
DG(i-15:0/i-17:0/0:0) + γ-Linolenoyl-CoA => TG(i-15:0/i-17:0/18:3(6Z,9Z,12Z)) + Coenzyme A
DG(i-15:0/i-17:0/0:0) + α-Linolenoyl-CoA => TG(i-15:0/i-17:0/18:3(9Z,12Z,15Z)) + Coenzyme A
DG(i-15:0/i-17:0/0:0) + Eicosanoyl-CoA => TG(i-15:0/i-17:0/20:0) + Coenzyme A
DG(i-15:0/i-17:0/0:0) + Meadoyl-CoA => TG(i-15:0/i-17:0/20:3(5Z,8Z,11Z)) + Coenzyme A
DG(i-15:0/i-17:0/0:0) + Dihomo-γ-Linolenoyl-CoA => TG(i-15:0/i-17:0/20:3(8Z,11Z,14Z)) + Coenzyme A
DG(i-15:0/i-17:0/0:0) + Arachidonyl-CoA => TG(i-15:0/i-17:0/20:4(5Z,8Z,11Z,14Z)) + Coenzyme A
DG(i-15:0/i-17:0/0:0) + Eicosatetraenoyl-CoA => TG(i-15:0/i-17:0/20:4(8Z,11Z,14Z,17Z)) + Coenzyme A
DG(i-15:0/i-17:0/0:0) + Eicosapentaenoyl-CoA => TG(i-15:0/i-17:0/20:5(5Z,8Z,11Z,14Z,17Z)) + Coenzyme A
DG(i-15:0/18:0/0:0) + Stearoyl-CoA => TG(i-15:0/18:0/18:0) + Coenzyme A
DG(i-15:0/18:0/0:0) + Oleoyl-CoA => TG(i-15:0/18:0/18:1(9Z)) + Coenzyme A
DG(i-15:0/18:0/0:0) + cis-Vaccenoyl-CoA => TG(i-15:0/18:0/18:1(11Z)) + Coenzyme A
DG(i-15:0/18:0/0:0) + Linoleoyl-CoA => TG(i-15:0/18:0/18:2(9Z,12Z)) + Coenzyme A
DG(i-15:0/18:0/0:0) + γ-Linolenoyl-CoA => TG(i-15:0/18:0/18:3(6Z,9Z,12Z)) + Coenzyme A
DG(i-15:0/18:0/0:0) + α-Linolenoyl-CoA => TG(i-15:0/18:0/18:3(9Z,12Z,15Z)) + Coenzyme A
DG(i-15:0/18:0/0:0) + Eicosanoyl-CoA => TG(i-15:0/18:0/20:0) + Coenzyme A
DG(i-15:0/18:0/0:0) + Meadoyl-CoA => TG(i-15:0/18:0/20:3(5Z,8Z,11Z)) + Coenzyme A
DG(i-15:0/18:0/0:0) + Dihomo-γ-Linolenoyl-CoA => TG(i-15:0/18:0/20:3(8Z,11Z,14Z)) + Coenzyme A
DG(i-15:0/18:0/0:0) + Arachidonyl-CoA => TG(i-15:0/18:0/20:4(5Z,8Z,11Z,14Z)) + Coenzyme A
DG(i-15:0/18:0/0:0) + Eicosatetraenoyl-CoA => TG(i-15:0/18:0/20:4(8Z,11Z,14Z,17Z)) + Coenzyme A
DG(i-15:0/18:0/0:0) + Eicosapentaenoyl-CoA => TG(i-15:0/18:0/20:5(5Z,8Z,11Z,14Z,17Z)) + Coenzyme A
DG(i-15:0/18:1(9Z)/0:0) + Oleoyl-CoA => TG(i-15:0/18:1(9Z)/18:1(9Z)) + Coenzyme A
DG(i-15:0/18:1(9Z)/0:0) + cis-Vaccenoyl-CoA => TG(i-15:0/18:1(9Z)/18:1(11Z)) + Coenzyme A

Enzyme or complex: Diacylglycerol O-acyltransferase (O-acyltransferase, mboa-2, UniProt Q9NCE1) (part 1 of 5)